Drug metabolism - cytochrome P450 in Helicobacter pylori UM032
Subsystem of 1311573.5 (emmamglass/PATHGENN), a genome-scale metabolic model of Helicobacter pylori UM032. It holds 3 reactions and 1 gene.
The model file names no subsystems; reactions are grouped by the subsystem or pathway that their identifiers have in BiGG, VMH, KEGG or MetaCyc, so a group may be only a fragment of its pathway.
Identifiers like hya:HY04AAS1_1631 are KEGG genes, often of other species, which seem to stand in for this genome's matching genes.

1. 2-phenyl-1,3-propanediol monocarbamate:NAD+ oxidoreductase (rxn11834_c), EC 1.1.1.1
   2-Phenyl-1,3-propanediol monocarbamate + NAD <-> 3-Carbamoyl-2-phenylpropionaldehyde + NADH + H+  (cytosol)
   Genes: hya:HY04AAS1_1631

2. 4-hydroxy-5-phenyltetrahydro-1,3-oxazin-2-one:NAD+ oxidoreductase (rxn11838_c), EC 1.1.1.1
   4-Hydroxy-5-phenyltetrahydro-1,3-oxazin-2-one + NAD -> 5-Phenyl-1,3-oxazinane-2,4-dione + NADH + H+  (cytosol)
   Genes: hya:HY04AAS1_1631

3. alcophosphamide:NAD+ oxidoreductase (rxn11809_c), EC 1.1.1.1
   Aldophosphamide + NADH + H+ <-> Alcophosphamide + NAD  (cytosol)
   Genes: hya:HY04AAS1_1631